superpathway of glyoxylate cycle in an organism or community that the file does not name
Subsystem of Oxford Tomato Core Model (rtsantos3/RiceMM), a genome-scale metabolic model of an organism or community that the file does not name. It holds 8 reactions.

reaction | equation | compartment | EC | gene rule | PMID
SUCCINATE_DEHYDROGENASE_UBIQUINONE_RXN_mc: SUCCINATE-DEHYDROGENASE-UBIQUINONE-RXN:Succinate dehydrogenase (ubiquinone) | Succinate [mitochondrion] + UBIQUINONE [mitochondrion innermembrane interacting with inter membrane space] -> UBIQUINOL [mitochondrion innermembrane interacting with inter membrane space] + Fumarate [mitochondrion] | several | 1.3.5.1 | - | -
FUMHYDR_RXN_m: FUMHYDR-RXN:Fumarate hydratase | H2O + Fumarate <-> L-Malate | mitochondrion | 4.2.1.2 | - | -
MALATE_DEH_RXN_m: MALATE-DEH-RXN:Malate dehydrogenase | L-Malate + NAD <-> NADH + OXALACETIC_ACID + H+ | mitochondrion | 1.1.1.37 | - | -
FUMHYDR_RXN_c: FUMHYDR-RXN:Fumarate hydratase | H2O + Fumarate <-> L-Malate | cytoplasm | 4.2.1.2 | - | -
MALATE_DEH_RXN_c: MALATE-DEH-RXN:Malate dehydrogenase | L-Malate + NAD <-> NADH + OXALACETIC_ACID + H+ | cytoplasm | 1.1.1.37 | - | -
SUCCINATE_DEHYDROGENASE_UBIQUINONE_RXN_mi: SUCCINATE-DEHYDROGENASE-UBIQUINONE-RXN:Succinate dehydrogenase (ubiquinone) | UBIQUINONE [mitochondrion innermembrane interacting with cristal space] + Succinate [mitochondrion] -> Fumarate [mitochondrion] + UBIQUINOL [mitochondrion innermembrane interacting with cristal space] | several | 1.3.5.1 | - | -
MALATE_DEH_RXN_p: MALATE-DEH-RXN:Malate dehydrogenase | L-Malate + NAD <-> H+ + OXALACETIC_ACID + NADH | plastid | 1.1.1.37 | - | -
MALATE_DEH_RXN_x: MALATE-DEH-RXN:Malate dehydrogenase | L-Malate + NAD <-> H+ + NADH + OXALACETIC_ACID | peroxisome | 1.1.1.37 | - | -